GCA_000742135.1 (dienerlab/2026_strain_course): 4-nitrophenol degradation II
Organism: an organism or community that the file does not name
4 reactions and 17 genes.

1. 3-oxoadipate:NAD+ oxidoreductase (rxn02141_c0), EC 1.3.1.32
   H+ + NADH + Maleylacetate -> NAD + 3-Oxoadipate  (cytosol)
   Genes: KN046818_1_1027 or KN046818_1_1071 or KN046818_1_1491 or KN046818_1_1497 or KN046818_1_1904 or KN046818_1_1945 or KN046818_1_1952 or KN046818_1_2089 or KN046818_1_2340 or KN046818_1_2345 or KN046818_1_3190 or KN046818_1_3591 or KN046818_1_374 or KN046818_1_389 or KN046818_1_706 or KN046818_1_84

2. 3-oxoadipate:NADP+ oxidoreductase (rxn02142_c0), EC 1.3.1.32
   H+ + NADPH + Maleylacetate -> NADP + 3-Oxoadipate  (cytosol)
   Genes: KN046818_1_1027 or KN046818_1_1071 or KN046818_1_1491 or KN046818_1_1497 or KN046818_1_1904 or KN046818_1_1945 or KN046818_1_1952 or KN046818_1_2089 or KN046818_1_2340 or KN046818_1_2345 or KN046818_1_3190 or KN046818_1_3591 or KN046818_1_374 or KN046818_1_389 or KN046818_1_706 or KN046818_1_84

3. 4-nitrophenol,NADH:oxygen oxidoreductase (2-hydroxylating) (rxn02165_c0), EC 1.14.13.29
   O2 + NADH + PNP -> H2O + NAD + 4-Nitrocatechol  (cytosol)
   Genes: KN046818_1_382

4. maleylacetate reductase (rxn16086_c0), EC 1.3.1.32
   H+ + NADH + 5-Methylmaleylacetate -> NAD + 2-Methyl-3-oxoadipate  (cytosol)
   Genes: KN046818_1_1027 or KN046818_1_1071 or KN046818_1_1491 or KN046818_1_1497 or KN046818_1_1904 or KN046818_1_1945 or KN046818_1_1952 or KN046818_1_2089 or KN046818_1_2340 or KN046818_1_2345 or KN046818_1_3190 or KN046818_1_3591 or KN046818_1_374 or KN046818_1_389 or KN046818_1_706 or KN046818_1_84